Biosynthesis of various siderophores - Staphylococcus aureus subsp. aureus FDAARGOS_5
KEGG pathway sauf00975
Organism: Staphylococcus aureus subsp. aureus FDAARGOS_5 (Prokaryotes > Bacteria > Bacilli > Staphylococcus)
The steps and any description are KEGG's general ones. This genome's genes are matched to them by orthology.
Class: Metabolism > Biosynthesis of other secondary metabolites

Staphyloferrin B biosynthesis, L-serine => staphyloferrin B (module M00875, complete in this genome):
(1) L-Serine => O-Phospho-L-serine. ATP + L-Serine <=> ADP + O-Phospho-L-serine (R12344, EC 2.7.1.225). Catalysed by L-serine kinase (ATP) / ParB family transcriptional regulator, heme-responsive regulator: X998_0103.
(2) O-Phospho-L-serine => N-[(2S)-2-Amino-2-carboxyethyl]-L-glutamate. O-Phospho-L-serine + L-Glutamate <=> N-[(2S)-2-Amino-2-carboxyethyl]-L-glutamate + Orthophosphate (R11705, EC 2.5.1.140). Catalysed by N-(2-amino-2-carboxyethyl)-L-glutamate synthase: X998_0095.
(3) N-[(2S)-2-Amino-2-carboxyethyl]-L-glutamate => L-2,3-Diaminopropanoate. N-[(2S)-2-Amino-2-carboxyethyl]-L-glutamate + NAD+ + H2O <=> 2-Oxoglutarate + L-2,3-Diaminopropanoate + NADH + H+ (R11655, EC 1.5.1.51). Catalysed by N-[(2S)-2-amino-2-carboxyethyl]-L-glutamate dehydrogenase: X998_0096.
(4) L-2,3-Diaminopropanoate + Citrate => 2-[(L-Alanin-3-ylcarbamoyl)methyl]-2-hydroxybutanedioate. ATP + L-2,3-Diaminopropanoate + Citrate <=> AMP + Diphosphate + 2-[(L-Alanin-3-ylcarbamoyl)methyl]-2-hydroxybutanedioate (R12308, EC 6.3.2.54). Catalysed by L-2,3-diaminopropanoate---citrate ligase: X998_0099.
(5) 2-[(L-Alanin-3-ylcarbamoyl)methyl]-2-hydroxybutanedioate => 2-[(2-Aminoethylcarbamoyl)methyl]-2-hydroxybutanedioate. 2-[(L-Alanin-3-ylcarbamoyl)methyl]-2-hydroxybutanedioate <=> 2-[(2-Aminoethylcarbamoyl)methyl]-2-hydroxybutanedioate + CO2 (R12309, EC 4.1.1.117). Catalysed by 2-[(L-alanin-3-ylcarbamoyl)methyl]-2-hydroxybutanedioate decarboxylase: X998_0102.
(6) 2-[(2-Aminoethylcarbamoyl)methyl]-2-hydroxybutanedioate => 2-[(L-Alanin-3-ylcarbamoyl)methyl]-3-(2-aminoethylcarbamoyl)-2-hydroxypropanoate. ATP + 2-[(2-Aminoethylcarbamoyl)methyl]-2-hydroxybutanedioate + L-2,3-Diaminopropanoate <=> AMP + Diphosphate + 2-[(L-Alanin-3-ylcarbamoyl)methyl]-3-(2-aminoethylcarbamoyl)-2-hydroxypropanoate (R12311, EC 6.3.2.55). Catalysed by 2-[(L-alanin-3-ylcarbamoyl)methyl]-3-(2-aminoethylcarbamoyl)-2-hydroxypropanoate/diaminobutyryl-citryl-ethanolamine synthase: X998_0100.
(7) 2-[(L-Alanin-3-ylcarbamoyl)methyl]-3-(2-aminoethylcarbamoyl)-2-hydroxypropanoate => Staphyloferrin B. ATP + 2-[(L-Alanin-3-ylcarbamoyl)methyl]-3-(2-aminoethylcarbamoyl)-2-hydroxypropanoate + 2-Oxoglutarate <=> AMP + Diphosphate + Staphyloferrin B (R12312, EC 6.3.2.56). Catalysed by staphyloferrin B/achromobactin synthase: X998_0097.

Staphyloferrin A biosynthesis, L-ornithine => staphyloferrin A (module M00876, complete in this genome):
(1) L-Ornithine <=> D-Ornithine (R00672, EC 5.1.1.12). Catalysed by ornithine racemase: X998_2163.
(2) D-Ornithine + Citrate => N5-Citryl-D-ornithine. D-Ornithine + Citrate + ATP <=> N5-Citryl-D-ornithine + AMP + Diphosphate (R12353, EC 6.3.2.58). Catalysed by D-ornithine---citrate ligase: X998_2166.
(3) N5-Citryl-D-ornithine + Citrate => Staphyloferrin A. N5-Citryl-D-ornithine + Citrate + ATP <=> Staphyloferrin A + AMP + Diphosphate (R12354, EC 6.3.2.57). Catalysed by staphyloferrin A synthase: X998_2164.

Modules complete in this genome:
Staphyloferrin B biosynthesis, L-serine => staphyloferrin B (M00875)
Staphyloferrin A biosynthesis, L-ornithine => staphyloferrin A (M00876)
